Degradation of aromatic compounds - Caretta caretta (Loggerhead turtle)
KEGG pathway ccay01220
Organism: Caretta caretta (Loggerhead turtle) (Eukaryotes > Animals > Reptiles > Testudines)
Derived from the reference map by orthology, which does not show that the pathway is active here.
Class: Pathway map

## Reactions
  epsilon-Caprolactone => 6-Hydroxyhexanoic acid. epsilon-Caprolactone + H2O <=> 6-Hydroxyhexanoic acid (R03751, EC 3.1.1.17). Catalysed by gluconolactonase: 125640647, RGN (125640662).
  6-Hydroxyhexanoic acid => Adipate semialdehyde. 6-Hydroxyhexanoic acid + NADP+ <=> Adipate semialdehyde + NADPH + H+ (R05231, EC 1.1.1.2). Catalysed by alcohol dehydrogenase (NADP+): AKR1A1 (125641441).
  1-Hydroxymethylnaphthalene => 1-Naphthaldehyde. 1-Hydroxymethylnaphthalene + NAD+ <=> 1-Naphthaldehyde + NADH + H+ (R06917, EC 1.1.1.1). Catalysed by S-(hydroxymethyl)glutathione dehydrogenase / alcohol dehydrogenase: 125635254.
  (2-Naphthyl)methanol => 2-Naphthaldehyde. (2-Naphthyl)methanol + NAD+ <=> 2-Naphthaldehyde + NADH + H+ (R06927, EC 1.1.1.1). Catalysed by S-(hydroxymethyl)glutathione dehydrogenase / alcohol dehydrogenase: 125635254.
